One subsystem of KBase model GCF_000311765.1, a genome-scale metabolic model of Gluconobacter oxydans H24: 4 reactions and 2 genes.
The model file names no subsystems; reactions are grouped by the subsystem or pathway that their identifiers have in BiGG, VMH, KEGG or MetaCyc, so a group may be only a fragment of its pathway.

1. L-Isoleucine:2-oxoglutarate aminotransferase, EC 2.6.1.42
   2-Oxoglutarate + L-Isoleucine <-> L-Glutamate + 3MOP  (cytosol)
   Genes: B932_RS08985
   KEGG R02199

2. L-Valine:2-oxoglutarate aminotransferase, EC 2.6.1.42, 2.6.1.6
   2-Oxoglutarate + L-Valine <-> L-Glutamate + 3-Methyl-2-oxobutanoate  (cytosol)
   Genes: B932_RS08985
   KEGG R01214

3. L-Leucine:2-oxoglutarate aminotransferase, EC 2.6.1.42, 2.6.1.6, 2.6.1.67
   2-Oxoglutarate + L-Leucine <-> L-Glutamate + 4MOP  (cytosol)
   Genes: B932_RS08985
   KEGG R01090

4. L-Alanine:3-oxopropanoate aminotransferase, EC 2.6.1.18
   L-Alanine + 3-Oxo-2-methylpropanoate <-> Pyruvate + L-3-Amino-isobutyrate  (cytosol)
   Genes: B932_RS07560
   KEGG R04187

Subsystem: Valine, leucine and isoleucine degradation